Organism: Escherichia coli
Category: Metabolic

Summary:
Phospholipids are membrane components in E. coli. The major phospholipids of E. coli are phosphatidylethanolamine, phosphatidylglycerol and cardiolipin. All phospholipids contain sn-glycerol-3-phosphate esterified with fatty acids at the sn-1 and sn-2 positions. The reaction starts from a glycerone phosphate (dihydroxyacetone phosphate) produced in glycolysis. The glycerone phosphate is transformed to a sn-glycerol 3-phosphate (glycerol 3 phosphate) by NADPH driven glycerol-3-phosphate dehydrogenase. Sn-glycerol 3-phosphate is transformed to a 1-acyl-sn-glycerol 3-phosphate(1-oleyl-2-lyso-phosphatidate , 1-palmitoylglycerol 3-phosphate , 1-stearoyl-sn-glycerol 3-phosphate). This can be achieve by a sn-glycerol-3-phosphate 1-0-acyltransferase that interacts either with a long-chain acyl-CoA or with an acyl-[acp]. The 1-acyl-sn-glycerol 3-phosphate is transformed into a 1,2-diacyl-sn-glycerol 3-phosphate through a 1-acylglycerol-3-phosphate O-acyltransferase. This compound is then converted into a CPD-diacylglycerol through a CTP (phosphatidate cytididyltransferase. CPD-diacylglycerol can be transformed either to a L-1-phosphatidylserine or a L-1-phosphatidylglycerol-phosphate through a phosphatidylserine synthase or a phosphatidylglycerophosphate synthase respectively. The L-1-phosphatidylserine transforms into L-1-phosphatidylethanolamine through a phosphatidylserine decarboxylase, o the other hand L-1-phosphatidylglycerol-phosphate gets transformed into a L-1-phosphatidyl-glycerol through a phosphatidylglycerophosphatase. These 2 products combines produce a cardiolipin and a ethanolamine. The L-1 phosphatidyl-glycerol can also interact with cardiolipin synthase resulting in a glycerol and a cardiolipin.

References:
PMID 26443744

Pathway: Phospholipid Biosynthesis CL(14:1(9Z)/15:1(11Z)/20:0/23:1(9Z)) (PW760160)